# Cardiolipin Biosynthesis CL(i-16:0/i-16:0/i-20:0/a-25:0) (PW467833)

Organism: Homo sapiens
Category: Metabolic

## Summary
Cardiolipin (CL) is an important component of the inner mitochondrial membrane where it constitutes about 20% of the total lipid composition. It is essential for the optimal function of numerous enzymes that are involved in mitochondrial energy metabolism (Wikipedia). Cardiolipin biosynthesis occurs mainly in the mitochondria, but there also exists an alternative synthesis route for CDP-diacylglycerol that takes place in the endoplasmic reticulum. This second route may supplement this pathway. All membrane-localized enzymes are coloured dark green in the image. First, dihydroxyacetone phosphate (or glycerone phosphate) from glycolysis is used by the cytosolic enzyme glycerol-3-phosphate dehydrogenase [NAD(+)] to synthesize sn-glycerol 3-phosphate. Second, the mitochondrial outer membrane enzyme glycerol-3-phosphate acyltransferase esterifies an acyl-group to the sn-1 position of sn-glycerol 3-phosphate to form 1-acyl-sn-glycerol 3-phosphate (lysophosphatidic acid or LPA). Third, the enzyme 1-acyl-sn-glycerol-3-phosphate acyltransferase converts LPA into phosphatidic acid (PA or 1,2-diacyl-sn-glycerol 3-phosphate) by esterifying an acyl-group to the sn-2 position of the glycerol backbone. PA is then transferred to the inner mitochondrial membrane to continue cardiolipin synthesis. Fourth, magnesium-dependent phosphatidate cytidylyltransferase catalyzes the conversion of PA into CDP-diacylglycerol. Fifth, CDP-diacylglycerol--glycerol-3-phosphate 3-phosphatidyltransferase synthesizes phosphatidylglycerophosphate (PGP). Sixth, phosphatidylglycerophosphatase and protein-tyrosine phosphatase dephosphorylates PGP to form phosphatidylglycerol (PG). Last, cardiolipin synthase catalyzes the synthesis of cardiolipin by transferring a phosphatidyl group from a second CDP-diacylglycerol to PG. It requires a divalent metal cation cofactor.

## Reactions among these elements
1. Dihydroxyacetone phosphate + NADH => Glycerol 3-phosphate + NAD; enzyme: Glycerol-3-phosphate dehydrogenase [NAD(+)], cytoplasmic (GPD1)

## Proteins
Glycerol-3-phosphate dehydrogenase [NAD(+)], cytoplasmic (GPD1, P21695); 1-Acyl-sn-glycerol-3-phosphate acyltransferase epsilon (AGPAT5, Q9NUQ2); Phosphatidate cytidylyltransferase 2 (CDS2, O95674); CDP-diacylglycerol--glycerol-3-phosphate 3-phosphatidyltransferase, mitochondrial (PGS1, Q32NB8); Phosphatidylglycerophosphatase and protein-tyrosine phosphatase 1 (PTPMT1, Q8WUK0); Cardiolipin synthase (CRLS1, Q9UJA2); Glycerol-3-phosphate acyltransferase

## Genes in the diagram
GPAM

## Metabolites
CDP-DG(i-16:0/i-16:0); CDP-DG(i-20:0/a-25:0); Coenzyme A; Cytidine monophosphate; Cytidine triphosphate; Dihydroxyacetone phosphate; Glycerol 3-phosphate; Hydrogen Ion; Isohexadecanoyl-CoA; NAD; NADH; PG(16:0/16:0); Phosphate; Pyrophosphate; Water

## References
PMID 16678169, PMID 21173190, PMID 22409430, PMID 18238778, PMID 16460752